A KEGG organism pathway
Organism: Clavibacter californiensis (Prokaryotes > Bacteria > Actinomycetota > Clavibacter)
Projected from a reference pathway through KEGG orthologs, so not all of it need apply to this organism.
Only part of this genome's gene assignments is listed here.

[Reactions]
* Catechol => 2-Hydroxymuconate semialdehyde. Catechol + Oxygen <=> 2-Hydroxymuconate semialdehyde (R00816, EC 1.13.11.2). Catalysed by catechol 2,3-dioxygenase: FGD68_10960.
* 4-Methylcatechol => 2-Hydroxy-5-methyl-cis,cis-muconic semialdehyde. 4-Methylcatechol + Oxygen <=> 2-Hydroxy-5-methyl-cis,cis-muconic semialdehyde (R05295, EC 1.13.11.2). Catalysed by catechol 2,3-dioxygenase: FGD68_10960.
* trans-Cinnamate => cis-3-(3-Carboxyethenyl)-3,5-cyclohexadiene-1,2-diol. trans-Cinnamate + Oxygen + NADH + H+ <=> cis-3-(3-Carboxyethenyl)-3,5-cyclohexadiene-1,2-diol + NAD+ (R06783, EC 1.14.12.19). Catalysed by 3-phenylpropionate/trans-cinnamate dioxygenase ferredoxin component: FGD68_11075.
* 2,3-Dihydroxytoluene => 2-Hydroxy-6-keto-2,4-heptadienoate. 2,3-Dihydroxytoluene + Oxygen <=> 2-Hydroxy-6-keto-2,4-heptadienoate (R04089, EC 1.13.11.2). Catalysed by catechol 2,3-dioxygenase: FGD68_10960.
* Adipate semialdehyde => Adipate. Adipate semialdehyde + NADP+ + H2O <=> Adipate + NADPH + H+ (R05099, EC 1.2.1.4). Catalysed by NADP-dependent aldehyde dehydrogenase: FGD68_06105.
* 3-Vinylcatechol => 2-Hydroxy-6-oxoocta-2,4,7-trienoate. 3-Vinylcatechol + Oxygen <=> 2-Hydroxy-6-oxoocta-2,4,7-trienoate (R05404, EC 1.13.11.2). Catalysed by catechol 2,3-dioxygenase: FGD68_10960.
* Phenylpropanoate => cis-3-(Carboxy-ethyl)-3,5-cyclo-hexadiene-1,2-diol. Phenylpropanoate + Oxygen + NADH + H+ <=> cis-3-(Carboxy-ethyl)-3,5-cyclo-hexadiene-1,2-diol + NAD+ (R06782, EC 1.14.12.19). Catalysed by 3-phenylpropionate/trans-cinnamate dioxygenase ferredoxin component: FGD68_11075.
* 1-Hydroxymethylnaphthalene => 1-Naphthaldehyde. 1-Hydroxymethylnaphthalene + NAD+ <=> 1-Naphthaldehyde + NADH + H+ (R06917, EC 1.1.1.1). Catalysed by alcohol dehydrogenase, propanol-preferring: FGD68_08455, FGD68_13105.
* (2-Naphthyl)methanol => 2-Naphthaldehyde. (2-Naphthyl)methanol + NAD+ <=> 2-Naphthaldehyde + NADH + H+ (R06927, EC 1.1.1.1). Catalysed by alcohol dehydrogenase, propanol-preferring: FGD68_08455, FGD68_13105.

Name of this pathway: Degradation of aromatic compounds - Clavibacter californiensis
KEGG pathway ccaf01220
Class: Pathway map

Microorganisms are known to be capable of degrading diverse chemical substances including man-made chemicals in the environment that are mostly aromatic compounds. This diagram illustrates combination patterns of reaction modules for biodegradation of aromatic compounds, consisting of three main types of ring dihydroxylation modules, followed by meta- or ortho-cleavage modules, together with an optional preprocessing module for converting methyl group to carboxyl group on the aromatic ring.
